# Biosynthesis of cofactors - Limosilactobacillus panis
KEGG pathway lpas01240
Organism: Limosilactobacillus panis (Prokaryotes > Bacteria > Bacilli > Limosilactobacillus)
The steps and any description are KEGG's general ones. This genome's genes are matched to them by orthology.
Class: Pathway map

Cobalamin biosynthesis, anaerobic, uroporphyrinogen III => sirohydrochlorin => cobyrinate a,c-diamide (module M00924, complete in this genome)
(1) Uroporphyrinogen III => Precorrin 2. 2 S-Adenosyl-L-methionine + Uroporphyrinogen III <=> 2 S-Adenosyl-L-homocysteine + Precorrin 2 (R03194, EC 2.1.1.107). Catalysed by uroporphyrinogen III methyltransferase / synthase: cobA (KZE55_00375).
(2) Precorrin 2 => Sirohydrochlorin. Precorrin 2 + NAD+ <=> Sirohydrochlorin + NADH + H+ (R03947, EC 1.3.1.76). Catalysed by precorrin-2 dehydrogenase: KZE55_00415.
(3) Sirohydrochlorin => Cobalt-sirohydrochlorin. Sirohydrochlorin + Cobalt ion <=> Cobalt-sirohydrochlorin + 2 H+ (R05807, EC 4.99.1.3). Catalysed by sirohydrochlorin cobaltochelatase: KZE55_00380.
(4) Cobalt-sirohydrochlorin => Cobalt-factor III. Cobalt-sirohydrochlorin + S-Adenosyl-L-methionine <=> Cobalt-factor III + S-Adenosyl-L-homocysteine (R05808, EC 2.1.1.151). Catalysed by precorrin-2/cobalt-factor-2 C20-methyltransferase: KZE55_00385.
(5) Cobalt-factor III => Cobalt-precorrin 4. S-Adenosyl-L-methionine + Cobalt-factor III + Reduced acceptor <=> S-Adenosyl-L-homocysteine + Cobalt-precorrin 4 + Acceptor (R11580, EC 2.1.1.272). Catalysed by precorrin-3B C17-methyltransferase / cobalt-factor III methyltransferase: cobJ (KZE55_00365).
(6) Cobalt-precorrin 4 => Cobalt-precorrin 5A. Cobalt-precorrin 4 + S-Adenosyl-L-methionine <=> Cobalt-precorrin 5A + S-Adenosyl-L-homocysteine (R05810, EC 2.1.1.271). Catalysed by precorrin-4/cobalt-precorrin-4 C11-methyltransferase: KZE55_00355.
(7) Cobalt-precorrin 5A => Cobalt-precorrin 5B. Cobalt-precorrin 5A + H2O <=> Cobalt-precorrin 5B + Acetaldehyde (R07772, EC 3.7.1.12). Catalysed by cobalt-precorrin 5A hydrolase: KZE55_00360.
(8) Cobalt-precorrin 5B => Cobalt-precorrin 6. Cobalt-precorrin 5B + S-Adenosyl-L-methionine <=> Cobalt-precorrin 6 + S-Adenosyl-L-homocysteine (R07773, EC 2.1.1.195). Catalysed by cobalt-precorrin-5B (C1)-methyltransferase: cbiD (KZE55_00340).
(9) Cobalt-precorrin 6 => Cobalt-dihydro-precorrin 6. Cobalt-precorrin 6 + NADH + H+ <=> Cobalt-dihydro-precorrin 6 + NAD+ (R05812, EC 1.3.1.106). Catalysed by precorrin-6A/cobalt-precorrin-6A reductase: cobK (KZE55_00370).
(10) Cobalt-dihydro-precorrin 6 => Cobalt-precorrin 7. Cobalt-dihydro-precorrin 6 + S-Adenosyl-L-methionine <=> Cobalt-precorrin 7 + S-Adenosyl-L-homocysteine + CO2 (R07774, EC 2.1.1.196). Catalysed by cobalt-precorrin-6B (C15)-methyltransferase: KZE55_00350.
(11) Cobalt-precorrin 7 => Cobalt-precorrin 8. Cobalt-precorrin 7 + S-Adenosyl-L-methionine <=> Cobalt-precorrin 8 + S-Adenosyl-L-homocysteine (R07775, EC 2.1.1.289). Catalysed by cobalt-precorrin-7 (C5)-methyltransferase: KZE55_00345.
(12) Cobalt-precorrin 8 <=> Cobyrinate (R05814, EC 5.4.99.60). Catalysed by precorrin-8X/cobalt-precorrin-8 methylmutase: KZE55_00335.
(13) Cobyrinate => Cob(II)yrinate a,c diamide. Cobyrinate + 2 L-Glutamine + 2 ATP + 2 H2O <=> Cob(II)yrinate a,c diamide + 2 L-Glutamate + 2 ADP + 2 Orthophosphate (R05815, EC 6.3.5.11). Catalysed by cobyrinic acid a,c-diamide synthase: KZE55_00325.

Cobalamin biosynthesis, cobyrinate a,c-diamide => cobalamin (module M00122, complete in this genome)
(1) Cob(II)yrinate a,c diamide => Adenosyl cobyrinate a,c diamide. 2 ATP + 2 Cob(II)yrinate a,c diamide + [Reduced NADPH---hemoprotein reductase] <=> 2 Triphosphate + 2 Adenosyl cobyrinate a,c diamide + [Oxidized NADPH---hemoprotein reductase] (R12184, EC 2.5.1.17). Catalysed by cob(I)alamin adenosyltransferase: KZE55_00315.
(2) Adenosyl cobyrinate a,c diamide => Adenosyl cobyrinate hexaamide. Adenosyl cobyrinate a,c diamide + 4 L-Glutamine + 4 ATP + 4 H2O <=> Adenosyl cobyrinate hexaamide + 4 L-Glutamate + 4 Orthophosphate + 4 ADP (R05225, EC 6.3.5.10). Catalysed by adenosylcobyric acid synthase: KZE55_00410.
(3) Adenosyl cobyrinate hexaamide => Adenosyl cobinamide. ATP + Adenosyl cobyrinate hexaamide + (R)-1-Aminopropan-2-ol <=> ADP + Orthophosphate + Adenosyl cobinamide (R07302, EC 6.3.1.10). Catalysed by adenosylcobinamide-phosphate synthase: cbiB (KZE55_00330).
(4) Adenosyl cobinamide => Adenosyl cobinamide phosphate. Adenosyl cobinamide + ATP <=> Adenosyl cobinamide phosphate + ADP (R05221, EC 2.7.1.156). Catalysed by adenosylcobinamide kinase / adenosylcobinamide-phosphate guanylyltransferase: KZE55_00440. Alternatively: Adenosyl cobinamide + GTP <=> Adenosyl cobinamide phosphate + GDP (R06558, EC 2.7.1.156). Catalysed by adenosylcobinamide kinase / adenosylcobinamide-phosphate guanylyltransferase: KZE55_00440.
* Alternative to steps 3-4: Adenosyl cobyrinate hexaamide => Adenosyl cobinamide phosphate. Adenosyl cobyrinate hexaamide + D-1-Aminopropan-2-ol O-phosphate + ATP <=> Adenosyl cobinamide phosphate + ADP + Orthophosphate (R06529, EC 6.3.1.10). Catalysed by adenosylcobinamide-phosphate synthase: cbiB.
(5) Adenosyl cobinamide phosphate => Adenosine-GDP-cobinamide. Adenosyl cobinamide phosphate + GTP <=> Adenosine-GDP-cobinamide + Diphosphate (R05222, EC 2.7.7.62). Catalysed by adenosylcobinamide kinase / adenosylcobinamide-phosphate guanylyltransferase: KZE55_00440.
(6) New starting compound: Dimethylbenzimidazole => N1-(5-Phospho-alpha-D-ribosyl)-5,6-dimethylbenzimidazole. Nicotinate D-ribonucleotide + Dimethylbenzimidazole <=> Nicotinate + N1-(5-Phospho-alpha-D-ribosyl)-5,6-dimethylbenzimidazole + H+ (R04148, EC 2.4.2.21). Catalysed by nicotinate-nucleotide--dimethylbenzimidazole phosphoribosyltransferase: cobT (KZE55_00460).
(7) N1-(5-Phospho-alpha-D-ribosyl)-5,6-dimethylbenzimidazole => alpha-Ribazole. N1-(5-Phospho-alpha-D-ribosyl)-5,6-dimethylbenzimidazole + H2O <=> alpha-Ribazole + Orthophosphate (R04594, EC 3.1.3.73). Catalysed by alpha-ribazole phosphatase: KZE55_00450.
(8) Adenosine-GDP-cobinamide + alpha-Ribazole => Cobamide coenzyme. Cobamide coenzyme + GMP <=> Adenosine-GDP-cobinamide + alpha-Ribazole (R05223, EC 2.7.8.26). Catalysed by adenosylcobinamide-GDP ribazoletransferase: KZE55_00445.

Riboflavin biosynthesis, plants and bacteria, GTP => riboflavin/FMN/FAD (module M00125, complete in this genome)
(1) GTP => 2,5-Diamino-6-(5-phospho-D-ribosylamino)pyrimidin-4(3H)-one. GTP + 4 H2O <=> Formate + 2,5-Diamino-6-(5-phospho-D-ribosylamino)pyrimidin-4(3H)-one + 2 Orthophosphate (R00425, EC 3.5.4.25). Catalysed by 3,4-dihydroxy 2-butanone 4-phosphate synthase / GTP cyclohydrolase II: ribA (KZE55_09700).
(2) 2,5-Diamino-6-(5-phospho-D-ribosylamino)pyrimidin-4(3H)-one => 5-Amino-6-(5'-phosphoribosylamino)uracil. 2,5-Diamino-6-(5-phospho-D-ribosylamino)pyrimidin-4(3H)-one + H2O <=> 5-Amino-6-(5'-phosphoribosylamino)uracil + Ammonia (R03459, EC 3.5.4.26). Catalysed by diaminohydroxyphosphoribosylaminopyrimidine deaminase / 5-amino-6-(5-phosphoribosylamino)uracil reductase: ribD (KZE55_09710).
(3) 5-Amino-6-(5'-phosphoribosylamino)uracil => 5-Amino-6-(5'-phospho-D-ribitylamino)uracil. 5-Amino-6-(5'-phospho-D-ribitylamino)uracil + NADP+ <=> 5-Amino-6-(5'-phosphoribosylamino)uracil + NADPH + H+ (R03458, EC 1.1.1.193). Catalysed by diaminohydroxyphosphoribosylaminopyrimidine deaminase / 5-amino-6-(5-phosphoribosylamino)uracil reductase: ribD.
(4) 5-Amino-6-(5'-phospho-D-ribitylamino)uracil => 5-Amino-6-(1-D-ribitylamino)uracil. 5-Amino-6-(5'-phospho-D-ribitylamino)uracil + H2O <=> 5-Amino-6-(1-D-ribitylamino)uracil + Orthophosphate (R07280, EC 3.1.3.104). Catalysed by FMN hydrolase / 5-amino-6-(5-phospho-D-ribitylamino)uracil phosphatase: KZE55_09800; 5-amino-6-(5-phospho-D-ribitylamino)uracil phosphatase: KZE55_06135.
(5) New starting compound: D-Ribulose 5-phosphate => L-3,4-Dihydroxybutan-2-one 4-phosphate. D-Ribulose 5-phosphate <=> L-3,4-Dihydroxybutan-2-one 4-phosphate + Formate (R07281, EC 4.1.99.12). Catalysed by 3,4-dihydroxy 2-butanone 4-phosphate synthase / GTP cyclohydrolase II: ribA.
(6) 5-Amino-6-(1-D-ribitylamino)uracil + L-3,4-Dihydroxybutan-2-one 4-phosphate => 6,7-Dimethyl-8-(D-ribityl)lumazine. 5-Amino-6-(1-D-ribitylamino)uracil + L-3,4-Dihydroxybutan-2-one 4-phosphate <=> 6,7-Dimethyl-8-(D-ribityl)lumazine + 2 H2O + Orthophosphate (R04457, EC 2.5.1.78). Catalysed by 6,7-dimethyl-8-ribityllumazine synthase: ribH (KZE55_09695).
(7) 6,7-Dimethyl-8-(D-ribityl)lumazine => Riboflavin. 2 6,7-Dimethyl-8-(D-ribityl)lumazine <=> Riboflavin + 5-Amino-6-(1-D-ribitylamino)uracil (R00066, EC 2.5.1.9). Catalysed by riboflavin synthase: KZE55_09705.
(8) Riboflavin => FMN. ATP + Riboflavin <=> ADP + FMN (R00549, EC 2.7.1.26). Catalysed by riboflavin kinase / FMN adenylyltransferase: ribF (KZE55_04785).
(9) FMN => FAD. ATP + FMN <=> Diphosphate + FAD (R00161, EC 2.7.7.2). Catalysed by riboflavin kinase / FMN adenylyltransferase: ribF.

Pyrimidine ribonucleotide biosynthesis, UMP => UDP/UTP,CDP/CTP (module M00052, complete in this genome)
(1) UMP <=> UDP. ATP + UMP <=> ADP + UDP (R00158, EC 2.7.4.22). Catalysed by uridylate kinase: pyrH (KZE55_04420).
(2) UDP <=> UTP. ATP + UDP <=> ADP + UTP (R00156, EC 2.7.4.6). Catalysed by nucleoside-diphosphate kinase: ndk (KZE55_01695).
(3) UTP => CTP. ATP + UTP + Ammonia <=> ADP + Orthophosphate + CTP (R00571, EC 6.3.4.2). Catalysed by CTP synthase: KZE55_01930. Alternatively: ATP + UTP + L-Glutamine + H2O <=> ADP + Orthophosphate + CTP + L-Glutamate (R00573, EC 6.3.4.2). Catalysed by CTP synthase: KZE55_01930.
(4) CTP <=> CDP. ATP + CDP <=> ADP + CTP (R00570, EC 2.7.4.6). Catalysed by nucleoside-diphosphate kinase: ndk.

Coenzyme A biosynthesis, pantothenate => CoA (module M00120, complete in this genome)
(1) Pantothenate => D-4'-Phosphopantothenate. ATP + Pantothenate <=> ADP + D-4'-Phosphopantothenate (R03018, EC 2.7.1.33). Catalysed by type I pantothenate kinase: coaA (KZE55_08490).
(2) D-4'-Phosphopantothenate => (R)-4'-Phosphopantothenoyl-L-cysteine. CTP + D-4'-Phosphopantothenate + L-Cysteine <=> CMP + Diphosphate + (R)-4'-Phosphopantothenoyl-L-cysteine (R04231, EC 6.3.2.5). Catalysed by phosphopantothenoylcysteine decarboxylase / phosphopantothenate---cysteine ligase: coaBC (KZE55_06415).
(3) (R)-4'-Phosphopantothenoyl-L-cysteine => Pantetheine 4'-phosphate. (R)-4'-Phosphopantothenoyl-L-cysteine <=> Pantetheine 4'-phosphate + CO2 (R03269, EC 4.1.1.36). Catalysed by phosphopantothenoylcysteine decarboxylase / phosphopantothenate---cysteine ligase: coaBC.
(4) Pantetheine 4'-phosphate => Dephospho-CoA. ATP + Pantetheine 4'-phosphate <=> Diphosphate + Dephospho-CoA (R03035, EC 2.7.7.3). Catalysed by pantetheine-phosphate adenylyltransferase: coaD (KZE55_04250).
(5) Dephospho-CoA => CoA. ATP + Dephospho-CoA <=> ADP + CoA (R00130, EC 2.7.1.24). Catalysed by dephospho-CoA kinase: coaE (KZE55_06800).

Adenine ribonucleotide biosynthesis, IMP => ADP,ATP (module M00049, complete in this genome)
(1) IMP => N6-(1,2-Dicarboxyethyl)-AMP. GTP + IMP + L-Aspartate <=> GDP + Orthophosphate + N6-(1,2-Dicarboxyethyl)-AMP (R01135, EC 6.3.4.4). Catalysed by adenylosuccinate synthase: KZE55_00685.
(2) N6-(1,2-Dicarboxyethyl)-AMP => AMP. N6-(1,2-Dicarboxyethyl)-AMP <=> Fumarate + AMP (R01083, EC 4.3.2.2). Catalysed by adenylosuccinate lyase: purB (KZE55_00990).
(3) AMP => ADP. ATP + AMP <=> 2 ADP (R00127, EC 2.7.4.3). Catalysed by adenylate kinase: KZE55_07650.
(4) ADP => ATP. ATP + NDP <=> ADP + Nucleoside triphosphate (R00331, EC 2.7.4.6). Catalysed by nucleoside-diphosphate kinase: ndk.

Pimeloyl-ACP biosynthesis, BioC-BioH pathway, malonyl-ACP => pimeloyl-ACP (module M00572, partly present)
(1) Malonyl-[acyl-carrier protein] => Malonyl-[acp] methyl ester. Reaction R09543. No gene is listed for this step.
(2) Malonyl-[acp] methyl ester => 3-Ketoglutaryl-[acp] methyl ester. Malonyl-[acp] methyl ester + Malonyl-[acyl-carrier protein] <=> 3-Ketoglutaryl-[acp] methyl ester + CO2 + Acyl-carrier protein (R10115, EC 2.3.1.179). Catalysed by 3-oxoacyl-[acyl-carrier-protein] synthase II: fabF (KZE55_05650).
(3) 3-Ketoglutaryl-[acp] methyl ester => 3-Hydroxyglutaryl-[acp] methyl ester. 3-Ketoglutaryl-[acp] methyl ester + NADPH + H+ <=> 3-Hydroxyglutaryl-[acp] methyl ester + NADP+ (R10116, EC 1.1.1.100). Catalysed by 3-oxoacyl-[acyl-carrier protein] reductase: fabG (KZE55_05655).
(4) 3-Hydroxyglutaryl-[acp] methyl ester => Enoylglutaryl-[acp] methyl ester. 3-Hydroxyglutaryl-[acp] methyl ester <=> Enoylglutaryl-[acp] methyl ester + H2O (R10117, EC 4.2.1.59). Catalysed by 3-hydroxyacyl-[acyl-carrier-protein] dehydratase: fabZ (KZE55_05640), fabZ (KZE55_05680).
(5) Enoylglutaryl-[acp] methyl ester => Glutaryl-[acp] methyl ester. Enoylglutaryl-[acp] methyl ester + NADPH + H+ <=> Glutaryl-[acp] methyl ester + NADP+ (R10118, EC 1.3.1.10). Catalysed by enoyl-[acyl-carrier protein] reductase I: fabI (KZE55_05620).
(6) Glutaryl-[acp] methyl ester => 3-Ketopimeloyl-[acp] methyl ester. Glutaryl-[acp] methyl ester + Malonyl-[acyl-carrier protein] <=> 3-Ketopimeloyl-[acp] methyl ester + CO2 + Acyl-carrier protein (R10119, EC 2.3.1.179). Catalysed by 3-oxoacyl-[acyl-carrier-protein] synthase II: fabF.
(7) 3-Ketopimeloyl-[acp] methyl ester => 3-Hydroxypimeloyl-[acp] methyl ester. 3-Ketopimeloyl-[acp] methyl ester + NADPH + H+ <=> 3-Hydroxypimeloyl-[acp] methyl ester + NADP+ (R10120, EC 1.1.1.100). Catalysed by 3-oxoacyl-[acyl-carrier protein] reductase: fabG.
(8) 3-Hydroxypimeloyl-[acp] methyl ester => Enoylpimeloyl-[acp] methyl ester. 3-Hydroxypimeloyl-[acp] methyl ester <=> Enoylpimeloyl-[acp] methyl ester + H2O (R10121, EC 4.2.1.59). Catalysed by 3-hydroxyacyl-[acyl-carrier-protein] dehydratase: fabZ.
(9) Enoylpimeloyl-[acp] methyl ester => Pimeloyl-[acyl-carrier protein] methyl ester. Enoylpimeloyl-[acp] methyl ester + NADPH + H+ <=> Pimeloyl-[acyl-carrier protein] methyl ester + NADP+ (R10122, EC 1.3.1.10). Catalysed by enoyl-[acyl-carrier protein] reductase I: fabI.
(10) Pimeloyl-[acyl-carrier protein] methyl ester => Pimeloyl-[acyl-carrier protein]. Reaction R09725. No gene is listed for this step.

Heme biosynthesis, plants and bacteria, glutamate => heme (module M00121, partly present)
(1) L-Glutamate => L-Glutamyl-tRNA(Glu). tRNA(Glu) + L-Glutamate + ATP <=> L-Glutamyl-tRNA(Glu) + Diphosphate + AMP (R05578, EC 6.1.1.24). Catalysed by nondiscriminating glutamyl-tRNA synthetase: gltX (KZE55_06580).
(2) L-Glutamyl-tRNA(Glu) => (S)-4-Amino-5-oxopentanoate. L-Glutamyl-tRNA(Glu) + NADPH + H+ <=> (S)-4-Amino-5-oxopentanoate + tRNA(Glu) + NADP+ (R04109, EC 1.2.1.70). Catalysed by glutamyl-tRNA reductase: hemA (KZE55_00420).
(3) (S)-4-Amino-5-oxopentanoate => 5-Aminolevulinate. 5-Aminolevulinate <=> (S)-4-Amino-5-oxopentanoate (R02272, EC 5.4.3.8). Catalysed by glutamate-1-semialdehyde 2,1-aminomutase: hemL (KZE55_00435).
(4) 5-Aminolevulinate => Porphobilinogen. 2 5-Aminolevulinate <=> Porphobilinogen + 2 H2O (R00036, EC 4.2.1.24). Catalysed by porphobilinogen synthase: hemB (KZE55_00430).
(5) Porphobilinogen => Hydroxymethylbilane. 4 Porphobilinogen + H2O <=> Hydroxymethylbilane + 4 Ammonia (R00084, EC 2.5.1.61). Catalysed by hydroxymethylbilane synthase: hemC (KZE55_00425).
(6) Hydroxymethylbilane => Uroporphyrinogen III. Hydroxymethylbilane <=> Uroporphyrinogen III + H2O (R03165, EC 4.2.1.75). Catalysed by uroporphyrinogen III methyltransferase / synthase: cobA.
(7) Uroporphyrinogen III => Coproporphyrinogen III. Reaction R03197. No gene is listed for this step.
(8) Coproporphyrinogen III => Protoporphyrinogen IX. Reaction R03220 or R06895. No gene is listed for this step.
(9) Protoporphyrinogen IX => Protoporphyrin. Reaction R03222 or R09489 or R12605. No gene is listed for this step.
(10) Protoporphyrin => Heme. Protoporphyrin + Fe2+ <=> Heme + 2 H+ (R00310, EC 4.98.1.1). Catalysed by protoporphyrin/coproporphyrin ferrochelatase: hemH (KZE55_10035).

Cobalamin biosynthesis, aerobic, uroporphyrinogen III => precorrin 2 => cobyrinate a,c-diamide (module M00925, partly present)
(1) Uroporphyrinogen III => Precorrin 2. Reaction R03194 (cobA), as in step 1 of module M00924.
(2) Precorrin 2 => Precorrin 3A. S-Adenosyl-L-methionine + Precorrin 2 <=> S-Adenosyl-L-homocysteine + Precorrin 3A + H+ (R03948, EC 2.1.1.130). Catalysed by precorrin-2/cobalt-factor-2 C20-methyltransferase: KZE55_00385.
(3) Precorrin 3A => Precorrin 3B. Reaction R05217. No gene is listed for this step.
(4) Precorrin 3B => Precorrin 4. S-Adenosyl-L-methionine + Precorrin 3B <=> S-Adenosyl-L-homocysteine + Precorrin 4 (R05180, EC 2.1.1.131). Catalysed by precorrin-3B C17-methyltransferase / cobalt-factor III methyltransferase: cobJ.
(5) Precorrin 4 => Precorrin 5. S-Adenosyl-L-methionine + Precorrin 4 <=> S-Adenosyl-L-homocysteine + Precorrin 5 (R05181, EC 2.1.1.133). Catalysed by precorrin-4/cobalt-precorrin-4 C11-methyltransferase: KZE55_00355.
(6) Precorrin 5 => Precorrin 6X. Reaction R05219. No gene is listed for this step.
(7) Precorrin 6X => Precorrin 6Y. Precorrin 6Y + NADP+ <=> Precorrin 6X + NADPH + H+ (R05150, EC 1.3.1.54). Catalysed by precorrin-6A/cobalt-precorrin-6A reductase: cobK.
(8) Precorrin 6Y => Precorrin 8X. Reaction R05149. No gene is listed for this step.
(9) Precorrin 8X <=> Hydrogenobyrinate (R05177, EC 5.4.99.61). Catalysed by precorrin-8X/cobalt-precorrin-8 methylmutase: KZE55_00335.
(10) Hydrogenobyrinate => Hydrogenobyrinate a,c diamide. Hydrogenobyrinate + 2 L-Glutamine + 2 ATP + 2 H2O <=> Hydrogenobyrinate a,c diamide + 2 Orthophosphate + 2 L-Glutamate + 2 ADP (R05224, EC 6.3.5.9). Catalysed by cobyrinic acid a,c-diamide synthase: KZE55_00325.
(11) Hydrogenobyrinate a,c diamide => Cob(II)yrinate a,c diamide. Reaction R05227. No gene is listed for this step.

De novo pyrimidine biosynthesis, glutamine (+ PRPP) => UMP (module M00051, partly present)
(1) L-Glutamine => Carbamoyl phosphate. 2 ATP + L-Glutamine + HCO3- + H2O <=> 2 ADP + Orthophosphate + L-Glutamate + Carbamoyl phosphate (R00575, EC 6.3.5.5). Catalysed by carbamoyl-phosphate synthase large subunit: KZE55_05805, carB (KZE55_06030); carbamoyl-phosphate synthase small subunit: KZE55_05810, carA (KZE55_06035).
(2) Carbamoyl phosphate => N-Carbamoyl-L-aspartate. Carbamoyl phosphate + L-Aspartate <=> Orthophosphate + N-Carbamoyl-L-aspartate (R01397, EC 2.1.3.2). Catalysed by aspartate carbamoyltransferase catalytic subunit: KZE55_06045.
(3) N-Carbamoyl-L-aspartate => (S)-Dihydroorotate. (S)-Dihydroorotate + H2O <=> N-Carbamoyl-L-aspartate (R01993, EC 3.5.2.3). Catalysed by dihydroorotase: KZE55_06040.
(4) (S)-Dihydroorotate => Orotate. (S)-Dihydroorotate + NAD+ <=> Orotate + H+ + NADH (R01869, EC 1.3.1.14). Catalysed by dihydroorotate dehydrogenase (NAD+) catalytic subunit: KZE55_00885.
(5) Orotate + 5-Phospho-alpha-D-ribose 1-diphosphate => Orotidine 5'-phosphate. Orotidine 5'-phosphate + Diphosphate <=> Orotate + 5-Phospho-alpha-D-ribose 1-diphosphate (R01870, EC 2.4.2.10). Catalysed by orotate phosphoribosyltransferase: pyrE (KZE55_00895).
(6) Orotidine 5'-phosphate => UMP. Orotidine 5'-phosphate <=> UMP + CO2 (R00965, EC 4.1.1.23). Catalysed by orotidine-5'-phosphate decarboxylase: pyrF (KZE55_00890).

Menaquinone biosynthesis, chorismate (+ polyprenyl-PP) => menaquinol (module M00116, partly present)
(1) Chorismate <=> Isochorismate. Reaction R01717. No gene is listed for this step.
(2) Isochorismate => 2-Succinyl-5-enolpyruvyl-6-hydroxy-3-cyclohexene-1-carboxylate. Reaction R08165. No gene is listed for this step.
(3) 2-Succinyl-5-enolpyruvyl-6-hydroxy-3-cyclohexene-1-carboxylate => (1R,6R)-6-Hydroxy-2-succinylcyclohexa-2,4-diene-1-carboxylate. Reaction R08166. No gene is listed for this step.
(4) (1R,6R)-6-Hydroxy-2-succinylcyclohexa-2,4-diene-1-carboxylate => 2-Succinylbenzoate. Reaction R04031. No gene is listed for this step.
(5) 2-Succinylbenzoate => 2-Succinylbenzoyl-CoA. ATP + 2-Succinylbenzoate + CoA <=> AMP + Diphosphate + 2-Succinylbenzoyl-CoA (R04030, EC 6.2.1.26). Catalysed by o-succinylbenzoate---CoA ligase: KZE55_01120.
(6) 2-Succinylbenzoyl-CoA => 1,4-Dihydroxy-2-naphthoyl-CoA. 2-Succinylbenzoyl-CoA <=> 1,4-Dihydroxy-2-naphthoyl-CoA + H2O (R07263, EC 4.1.3.36). Catalysed by naphthoate synthase: menB (KZE55_01115).
(7) 1,4-Dihydroxy-2-naphthoyl-CoA => 1,4-Dihydroxy-2-naphthoate. 1,4-Dihydroxy-2-naphthoyl-CoA + H2O <=> 1,4-Dihydroxy-2-naphthoate + CoA (R07262, EC 3.1.2.28). Catalysed by 1,4-dihydroxy-2-naphthoyl-CoA hydrolase: KZE55_01110.
(8) 1,4-Dihydroxy-2-naphthoate + all-trans-Polyprenyl diphosphate => Demethylmenaquinol. all-trans-Polyprenyl diphosphate + 1,4-Dihydroxy-2-naphthoate <=> Demethylmenaquinol + Diphosphate + CO2 (R10757, EC 2.5.1.74). Catalysed by 1,4-dihydroxy-2-naphthoate polyprenyltransferase: KZE55_02500.
(9) Demethylmenaquinol => Menaquinol. Demethylmenaquinol + S-Adenosyl-L-methionine <=> Menaquinol + S-Adenosyl-L-homocysteine (R09736, EC 2.1.1.163). Catalysed by demethylmenaquinone methyltransferase / 2-methoxy-6-polyprenyl-1,4-benzoquinol methylase: ubiE (KZE55_05425).

C1-unit interconversion, prokaryotes (module M00140, partly present)
(1) Tetrahydrofolate => 5,10-Methylenetetrahydrofolate. Reaction R00945. No gene is listed for this step.
(2) 5,10-Methylenetetrahydrofolate <=> 5,10-Methenyltetrahydrofolate. 5,10-Methylenetetrahydrofolate + NADP+ <=> 5,10-Methenyltetrahydrofolate + NADPH (R01220, EC 1.5.1.5). Catalysed by methylenetetrahydrofolate dehydrogenase (NADP+) / methenyltetrahydrofolate cyclohydrolase: KZE55_06465.
(3) 5,10-Methenyltetrahydrofolate <=> 10-Formyltetrahydrofolate. 5,10-Methenyltetrahydrofolate + H2O <=> 10-Formyltetrahydrofolate + H+ (R01655, EC 3.5.4.9). Catalysed by methylenetetrahydrofolate dehydrogenase (NADP+) / methenyltetrahydrofolate cyclohydrolase: KZE55_06465.
(4) 10-Formyltetrahydrofolate => Tetrahydrofolate. Tetrahydrofolate + Formate + ATP <=> ADP + Orthophosphate + 10-Formyltetrahydrofolate (R00943, EC 6.3.4.3). Catalysed by formate--tetrahydrofolate ligase: KZE55_00975.

Lipoic acid biosynthesis, plants and bacteria, octanoyl-ACP => dihydrolipoyl-E2/H (module M00881, partly present)
(1) Octanoyl-[acp] => [Lipoyl-carrier protein E2]-N6-octanoyl-L-lysine. Reaction R12427. No gene is listed for this step.
(2) [Lipoyl-carrier protein E2]-N6-octanoyl-L-lysine => Enzyme N6-(dihydrolipoyl)lysine. [Lipoyl-carrier protein E2]-N6-octanoyl-L-lysine + [Fe-S] cluster scaffold protein carrying a [4Fe-4S]2+ cluster + 2 S-Adenosyl-L-methionine + 2 Reduced [2Fe-2S] ferredoxin + 8 H+ <=> Enzyme N6-(dihydrolipoyl)lysine + [Fe-S] cluster scaffold protein + 2 Hydrogen sulfide + 4 Fe2+ + 2 L-Methionine + 2 5'-Deoxyadenosine + 2 Oxidized [2Fe-2S] ferredoxin (R12423, EC 2.8.1.8). Catalysed by lipoyl synthase: lipA (KZE55_05355).
(3) From the substrate of step 1: Octanoyl-[acp] => [Glycine cleavage system H]-N6-octanoyl-L-lysine. Reaction R12428. No gene is listed for this step.
(4) [Glycine cleavage system H]-N6-octanoyl-L-lysine => Dihydrolipoylprotein. [Glycine cleavage system H]-N6-octanoyl-L-lysine + [Fe-S] cluster scaffold protein carrying a [4Fe-4S]2+ cluster + 2 S-Adenosyl-L-methionine + 2 Reduced [2Fe-2S] ferredoxin + 8 H+ <=> Dihydrolipoylprotein + [Fe-S] cluster scaffold protein + 2 Hydrogen sulfide + 4 Fe2+ + 2 L-Methionine + 2 5'-Deoxyadenosine + 2 Oxidized [2Fe-2S] ferredoxin (R12424, EC 2.8.1.8). Catalysed by lipoyl synthase: lipA.

Further reactions
* Adenylyl-[sulfur-carrier protein] => Thiocarboxy-[sulfur-carrier protein]. [Enzyme]-S-sulfanylcysteine + Adenylyl-[sulfur-carrier protein] + Reduced acceptor <=> AMP + Thiocarboxy-[sulfur-carrier protein] + [Enzyme]-cysteine + Acceptor (R07461, EC 2.8.1.4). Catalysed by tRNA uracil 4-sulfurtransferase: thiI (KZE55_03520).
* 4-Amino-2-methyl-5-(phosphooxymethyl)pyrimidine => 4-Amino-5-hydroxymethyl-2-methylpyrimidine diphosphate. ATP + 4-Amino-2-methyl-5-(phosphooxymethyl)pyrimidine <=> ADP + 4-Amino-5-hydroxymethyl-2-methylpyrimidine diphosphate (R04509, EC 2.7.4.7). Catalysed by hydroxymethylpyrimidine/phosphomethylpyrimidine kinase: thiD (KZE55_05280).
* 4-Amino-5-hydroxymethyl-2-methylpyrimidine diphosphate + 2-(2-Carboxy-4-methylthiazol-5-yl)ethyl phosphate => Thiamin monophosphate. 4-Amino-5-hydroxymethyl-2-methylpyrimidine diphosphate + 2-(2-Carboxy-4-methylthiazol-5-yl)ethyl phosphate <=> Thiamin monophosphate + Diphosphate + CO2 (R10712, EC 2.5.1.3). Catalysed by thiamine-phosphate pyrophosphorylase: thiE (KZE55_05275).
* 2-Methoxy-6-all-trans-polyprenyl-1,4-benzoquinol => 5-Methoxy-2-methyl-3-(all-trans-polyprenyl)benzene-1,4-diol. S-Adenosyl-L-methionine + 2-Methoxy-6-all-trans-polyprenyl-1,4-benzoquinol <=> S-Adenosyl-L-homocysteine + 5-Methoxy-2-methyl-3-(all-trans-polyprenyl)benzene-1,4-diol (R09737, EC 2.1.1.201). Catalysed by demethylmenaquinone methyltransferase / 2-methoxy-6-polyprenyl-1,4-benzoquinol methylase: ubiE.
* Coproporphyrin III => Fe-coproporphyrin III. Fe-coproporphyrin III + 2 H+ <=> Coproporphyrin III + Fe2+ (R11329, EC 4.99.1.9). Catalysed by protoporphyrin/coproporphyrin ferrochelatase: hemH.
* Nicotinate D-ribonucleotide => Deamino-NAD+. ATP + Nicotinate D-ribonucleotide <=> Diphosphate + Deamino-NAD+ (R03005, EC 2.7.7.18). Catalysed by nicotinate-nucleotide adenylyltransferase: KZE55_06750.
* Deamino-NAD+ => NAD+. ATP + Deamino-NAD+ + Ammonia <=> AMP + Diphosphate + NAD+ (R00189, EC 6.3.1.5). Catalysed by NAD+ synthase: nadE (KZE55_02250).
* D-Fructose 6-phosphate => D-Mannose 6-phosphate. D-Mannose 6-phosphate <=> D-Fructose 6-phosphate (R00772, EC 5.3.1.8). Catalysed by mannose-6-phosphate isomerase: manA (KZE55_01660).
* Dihydropteroate => Dihydrofolate. ATP + Dihydropteroate + L-Glutamate <=> ADP + Orthophosphate + Dihydrofolate (R02237, EC 6.3.2.12, 6.3.2.17). Catalysed by dihydrofolate synthase / folylpolyglutamate synthase: KZE55_03530.
* Dihydrofolate <=> Tetrahydrofolate. Tetrahydrofolate + NAD+ <=> Dihydrofolate + NADH + H+ (R00936, EC 1.5.1.3). Catalysed by dihydrofolate reductase: KZE55_05105.
* Dihydrofolate <=> Tetrahydrofolate. Tetrahydrofolate + NADP+ <=> Dihydrofolate + NADPH + H+ (R00939, EC 1.5.1.3). Catalysed by dihydrofolate reductase: KZE55_05105.
* D-Glucose 1-phosphate => UDP-glucose. UTP + D-Glucose 1-phosphate <=> Diphosphate + UDP-glucose (R00289, EC 2.7.7.9). Catalysed by UTP--glucose-1-phosphate uridylyltransferase: galU (KZE55_02745).
* 2-Dehydropantoate => (R)-Pantoate. (R)-Pantoate + NADP+ <=> 2-Dehydropantoate + NADPH + H+ (R02472, EC 1.1.1.169). Catalysed by 2-dehydropantoate 2-reductase: KZE55_02175.
* Thiamine => Thiamin diphosphate. ATP + Thiamine <=> AMP + Thiamin diphosphate (R00619, EC 2.7.6.2). Catalysed by thiamine pyrophosphokinase: KZE55_06375.
* GTP => (8S)-3',8-Cyclo-7,8-dihydroguanosine 5'-triphosphate. GTP + S-Adenosyl-L-methionine + Reduced acceptor <=> (8S)-3',8-Cyclo-7,8-dihydroguanosine 5'-triphosphate + 5'-Deoxyadenosine + L-Methionine + Acceptor (R09394, EC 4.1.99.22). Catalysed by GTP 3',8-cyclase: moaA (KZE55_08540).
* (8S)-3',8-Cyclo-7,8-dihydroguanosine 5'-triphosphate => Precursor Z. (8S)-3',8-Cyclo-7,8-dihydroguanosine 5'-triphosphate + H2O <=> Precursor Z + Diphosphate (R11372, EC 4.6.1.17). Catalysed by cyclic pyranopterin monophosphate synthase: moaC (KZE55_08520).
* L-Glutamate => gamma-L-Glutamyl-L-cysteine. ATP + L-Glutamate + L-Cysteine <=> ADP + Orthophosphate + gamma-L-Glutamyl-L-cysteine (R00894, EC 6.3.2.2). Catalysed by glutamate---cysteine ligase: KZE55_01210, KZE55_07485.
* 4-Methyl-5-(2-phosphooxyethyl)thiazole + 4-Amino-5-hydroxymethyl-2-methylpyrimidine diphosphate => Thiamin monophosphate. 4-Amino-5-hydroxymethyl-2-methylpyrimidine diphosphate + 4-Methyl-5-(2-phosphooxyethyl)thiazole <=> Diphosphate + Thiamin monophosphate (R03223, EC 2.5.1.3). Catalysed by thiamine-phosphate pyrophosphorylase: thiE.
* NAD+ => NADP+. ATP + NAD+ <=> ADP + NADP+ (R00104, EC 2.7.1.23). Catalysed by NAD+ kinase: KZE55_03950.
* Dihydrofolate <=> Folate. Dihydrofolate + NAD+ <=> Folate + NADH + H+ (R02235, EC 1.5.1.3). Catalysed by dihydrofolate reductase: KZE55_05105.
* Folate => Tetrahydrofolate. Tetrahydrofolate + 2 NAD+ <=> Folate + 2 NADH + 2 H+ (R00937, EC 1.5.1.3). Catalysed by dihydrofolate reductase: KZE55_05105.
* Tetrahydrofolate <=> THF-L-glutamate. ATP + Tetrahydrofolate + L-Glutamate <=> ADP + Orthophosphate + THF-L-glutamate (R00942, EC 6.3.2.17). Catalysed by dihydrofolate synthase / folylpolyglutamate synthase: KZE55_03530.
* Folate => Tetrahydrofolate. Tetrahydrofolate + 2 NADP+ <=> Folate + 2 NADPH + 2 H+ (R00940, EC 1.5.1.3). Catalysed by dihydrofolate reductase: KZE55_05105.
* Dihydrofolate <=> Folate. Dihydrofolate + NADP+ <=> Folate + NADPH + H+ (R02236, EC 1.5.1.3). Catalysed by dihydrofolate reductase: KZE55_05105.
* 4-Amino-5-hydroxymethyl-2-methylpyrimidine => 4-Amino-2-methyl-5-(phosphooxymethyl)pyrimidine. ATP + 4-Amino-5-hydroxymethyl-2-methylpyrimidine <=> ADP + 4-Amino-2-methyl-5-(phosphooxymethyl)pyrimidine (R03471, EC 2.7.1.49). Catalysed by hydroxymethylpyrimidine/phosphomethylpyrimidine kinase: thiD.
* 5-(2-Hydroxyethyl)-4-methylthiazole => 4-Methyl-5-(2-phosphooxyethyl)thiazole. ATP + 5-(2-Hydroxyethyl)-4-methylthiazole <=> ADP + 4-Methyl-5-(2-phosphooxyethyl)thiazole (R04448, EC 2.7.1.50). Catalysed by hydroxyethylthiazole kinase: thiM (KZE55_05285).
* Enzyme N6-(dihydrolipoyl)lysine <=> Enzyme N6-(lipoyl)lysine. Enzyme N6-(dihydrolipoyl)lysine + NAD+ <=> Enzyme N6-(lipoyl)lysine + NADH + H+ (R07618, EC 1.8.1.4). Catalysed by dihydrolipoyl dehydrogenase: lpdA (KZE55_04215).
* Pyridoxal <=> Pyridoxal phosphate. ATP + Pyridoxal <=> ADP + Pyridoxal phosphate (R00174, EC 2.7.1.35). Catalysed by pyridoxine kinase: KZE55_03105.
* L-Methionine => S-Adenosyl-L-methionine. Orthophosphate + Diphosphate + S-Adenosyl-L-methionine <=> ATP + L-Methionine + H2O (R00177, EC 2.5.1.6). Catalysed by S-adenosylmethionine synthetase: metK (KZE55_07000).
* Nicotinate => Nicotinate D-ribonucleotide. Nicotinate D-ribonucleotide + Diphosphate + ADP + Orthophosphate <=> Nicotinate + 5-Phospho-alpha-D-ribose 1-diphosphate + ATP + H2O + H+ (R01724, EC 6.3.4.21). Catalysed by nicotinate phosphoribosyltransferase: KZE55_01170, KZE55_02245.
* Cob(I)alamin => Cobamide coenzyme. ATP + Cob(I)alamin <=> Triphosphate + Cobamide coenzyme (R01492, EC 2.5.1.17). Catalysed by cob(I)alamin adenosyltransferase: KZE55_00315.
* Pyridoxine <=> Pyridoxine phosphate. ATP + Pyridoxine <=> ADP + Pyridoxine phosphate (R01909, EC 2.7.1.35). Catalysed by pyridoxine kinase: KZE55_03105.
* L-Cysteine => [Enzyme]-S-sulfanylcysteine. [Enzyme]-cysteine + L-Cysteine <=> [Enzyme]-S-sulfanylcysteine + L-Alanine (R07460, EC 2.8.1.7). Catalysed by cysteine desulfurase: KZE55_03515, KZE55_04095.
* Octanoic acid => [Lipoyl-carrier protein E2]-N6-octanoyl-L-lysine. ATP + Octanoic acid + Lipoyl-carrier protein E2 <=> [Lipoyl-carrier protein E2]-N6-octanoyl-L-lysine + AMP + Diphosphate (R12429, EC 6.3.1.20). Catalysed by lipoate---protein ligase: KZE55_05360, KZE55_08980.
* 7,8-Dihydrobiopterin => Tetrahydrobiopterin. Tetrahydrobiopterin + NADP+ <=> 7,8-Dihydrobiopterin + NADPH + H+ (R11765, EC 1.5.1.3). Catalysed by dihydrofolate reductase: KZE55_05105.
* THF-polyglutamate <=> THF-polyglutamate. ATP + THF-polyglutamate(n) + L-Glutamate <=> ADP + Orthophosphate + THF-polyglutamate(n+1) (R04241, EC 6.3.2.17). Catalysed by dihydrofolate synthase / folylpolyglutamate synthase: KZE55_03530.

Modules complete in this genome
* Riboflavin biosynthesis, plants and bacteria, GTP => riboflavin/FMN/FAD (M00125)
* Adenine ribonucleotide biosynthesis, IMP => ADP,ATP (M00049)
* Pyrimidine ribonucleotide biosynthesis, UMP => UDP/UTP,CDP/CTP (M00052)
* Coenzyme A biosynthesis, pantothenate => CoA (M00120)
* Cobalamin biosynthesis, cobyrinate a,c-diamide => cobalamin (M00122)
* Cobalamin biosynthesis, anaerobic, uroporphyrinogen III => sirohydrochlorin => cobyrinate a,c-diamide (M00924)
